One subsystem of Gut microbiome atlas model msp_0087, a genome-scale metabolic model of Lachnospira pectinoschiza (metagenomic species pangenome msp_0087): 11 reactions.
The model file names no subsystems; reactions are grouped by the subsystem or pathway that their identifiers have in BiGG, VMH, KEGG or MetaCyc, so a group may be only a fragment of its pathway.

1. GTP 7,8-8,9-dihydrolase (pyrophosphate-forming), EC 3.5.4.25
   3 H2O + GTP => PPi + Formate + H+ + 2,5-Diamino-6-(5'-phosphoribosylamino)-4-pyrimidineone  (cytosol)

2. 2,5-Diamino-6-hydroxy-4-(5-phosphoribosylamino)-pyrimidine, EC 3.5.4.26
   H2O + H+ + 2,5-Diamino-6-(5'-phosphoribosylamino)-4-pyrimidineone => NH3 + 5-Amino-6--5-phosphoribosylaminouracil  (cytosol)

3. 5-amino-6-(5-phosphoribitylamino)uracil:NADP+ 1'-oxidoreductase, EC 1.1.1.193
   NADPH + H+ + 5-Amino-6--5-phosphoribosylaminouracil => NADP + 5-Amino-6--5-phosphoribitylaminouracil  (cytosol)

4. pyrimidine phosphatase, EC 3.1.3.-
   H2O + 5-Amino-6--5-phosphoribitylaminouracil => Phosphate + H+ + 4--1-D-Ribitylamino-5-aminouracil  (cytosol)

5. 6,7-Dimethyl-8-(1-D-ribityl)lumazine:6,7-dimethyl-8-(1-D-ribityl), EC 2.5.1.9
   4--1-D-Ribitylamino-5-aminouracil + 3-4-dihydroxy-2-butanone4-phosphate <=> 2 H2O + Phosphate + H+ + 6-7-Dimethyl-8--1-D-ribityllumazine  (cytosol)

6. 6,7-Dimethyl-8-(1-D-ribityl)lumazine:6,7-dimethyl-8-(1-D-ribityl), EC 2.5.1.9
   2 6-7-Dimethyl-8--1-D-ribityllumazine => Riboflavin + 4--1-D-Ribitylamino-5-aminouracil  (cytosol)

7. ATP:riboflavin 5'-phosphotransferase, EC 2.7.1.26
   ATP + Riboflavin => ADP + FMN  (cytosol)

8. FAD nucleotidohydrolase, EC 3.6.1.9, 3.6.1.18
   AMP + FMN => H2O + FAD  (cytosol)

9. ATP:FMN adenylyltransferase, EC 2.7.7.2
   ATP + FMN => PPi + FAD  (cytosol)

10. Riboflavin-5-phosphate phosphohydrolase (acid optimum), EC 3.1.3.2
   H2O + FMN => Phosphate + H+ + Riboflavin  (cytosol)

11. 3,4-Dihydroxy-2-butanone 4-phosphate synthase, EC 4.1.99.12
   D-Ribulose5-phosphate => Formate + H+ + 3-4-dihydroxy-2-butanone4-phosphate  (cytosol)

Subsystem: Riboflavin metabolism